Thiamine metabolism - Burkholderia ambifaria MC40-6
KEGG pathway bac00730
Organism: Burkholderia ambifaria MC40-6 (Prokaryotes > Bacteria > Betaproteobacteria > Burkholderia)
The steps and any description are KEGG's general ones. This genome's genes are matched to them by orthology.
Class: Metabolism > Metabolism of cofactors and vitamins

Thiamine biosynthesis, prokaryotes, AIR (+ DXP/glycine) => TMP/TPP (module M00895, partly present):
1) Sulfur-carrier protein => Adenylyl-[sulfur-carrier protein]. Reaction R07459. No gene is listed for this step.
2) Adenylyl-[sulfur-carrier protein] => Thiocarboxy-[sulfur-carrier protein]. Reaction R07461. No gene is listed for this step.
3) New starting compound: Glycine => Iminoglycine. Glycine + Oxygen <=> Iminoglycine + Hydrogen peroxide (R07463, EC 1.4.3.19). Catalysed by glycine oxidase: BamMC406_0159, BamMC406_0337.
4) 1-Deoxy-D-xylulose 5-phosphate + Iminoglycine + Thiocarboxy-[sulfur-carrier protein] => 2-[(2R,5Z)-2-Carboxy-4-methylthiazol-5(2H)-ylidene]ethyl phosphate. 1-Deoxy-D-xylulose 5-phosphate + Iminoglycine + Thiocarboxy-[sulfur-carrier protein] <=> 2-[(2R,5Z)-2-Carboxy-4-methylthiazol-5(2H)-ylidene]ethyl phosphate + Sulfur-carrier protein + 2 H2O (R10247, EC 2.8.1.10). Catalysed by thiazole synthase: BamMC406_0339.
5) 2-[(2R,5Z)-2-Carboxy-4-methylthiazol-5(2H)-ylidene]ethyl phosphate => 2-(2-Carboxy-4-methylthiazol-5-yl)ethyl phosphate. Reaction R09977. No gene is listed for this step.
6) New starting compound: Aminoimidazole ribotide => 4-Amino-2-methyl-5-(phosphooxymethyl)pyrimidine. Aminoimidazole ribotide + S-Adenosyl-L-methionine <=> 4-Amino-2-methyl-5-(phosphooxymethyl)pyrimidine + 5'-Deoxyadenosine + L-Methionine + Formate + CO (R03472, EC 4.1.99.17). Catalysed by phosphomethylpyrimidine synthase: BamMC406_1105.
7) 4-Amino-2-methyl-5-(phosphooxymethyl)pyrimidine => 4-Amino-5-hydroxymethyl-2-methylpyrimidine diphosphate. ATP + 4-Amino-2-methyl-5-(phosphooxymethyl)pyrimidine <=> ADP + 4-Amino-5-hydroxymethyl-2-methylpyrimidine diphosphate (R04509, EC 2.7.4.7). Catalysed by hydroxymethylpyrimidine/phosphomethylpyrimidine kinase: BamMC406_0751, BamMC406_1942.
8) 4-Amino-5-hydroxymethyl-2-methylpyrimidine diphosphate + 2-(2-Carboxy-4-methylthiazol-5-yl)ethyl phosphate => Thiamin monophosphate. 4-Amino-5-hydroxymethyl-2-methylpyrimidine diphosphate + 2-(2-Carboxy-4-methylthiazol-5-yl)ethyl phosphate <=> Thiamin monophosphate + Diphosphate + CO2 (R10712, EC 2.5.1.3). Catalysed by thiamine-phosphate pyrophosphorylase: BamMC406_0340, BamMC406_3747.
9) Thiamin monophosphate => Thiamin diphosphate. ATP + Thiamin monophosphate <=> ADP + Thiamin diphosphate (R00617, EC 2.7.4.16). Catalysed by thiamine-monophosphate kinase: BamMC406_0555.

Thiamine salvage pathway, HMP/HET => TMP (module M00899, partly present):
1) 5-(2-Hydroxyethyl)-4-methylthiazole => 4-Methyl-5-(2-phosphooxyethyl)thiazole. Reaction R04448. No gene is listed for this step.
2) New starting compound: 4-Amino-5-hydroxymethyl-2-methylpyrimidine => 4-Amino-2-methyl-5-(phosphooxymethyl)pyrimidine. ATP + 4-Amino-5-hydroxymethyl-2-methylpyrimidine <=> ADP + 4-Amino-2-methyl-5-(phosphooxymethyl)pyrimidine (R03471, EC 2.7.1.49). Catalysed by hydroxymethylpyrimidine/phosphomethylpyrimidine kinase: BamMC406_0751, BamMC406_1942.
3) 4-Amino-2-methyl-5-(phosphooxymethyl)pyrimidine => 4-Amino-5-hydroxymethyl-2-methylpyrimidine diphosphate. Reaction R04509 (BamMC406_0751, BamMC406_1942), as in step 7 of module M00895.
4) 4-Amino-5-hydroxymethyl-2-methylpyrimidine diphosphate + 4-Methyl-5-(2-phosphooxyethyl)thiazole => Thiamin monophosphate. 4-Amino-5-hydroxymethyl-2-methylpyrimidine diphosphate + 4-Methyl-5-(2-phosphooxyethyl)thiazole <=> Diphosphate + Thiamin monophosphate (R03223, EC 2.5.1.3). Catalysed by thiamine-phosphate pyrophosphorylase: BamMC406_0340, BamMC406_3747.

Further reactions:
  Thiamin monophosphate => Thiamine. Thiamin monophosphate + H2O <=> Thiamine + Orthophosphate (R02135, EC 3.1.3.100). Catalysed by ribosome biogenesis GTPase / thiamine phosphate phosphatase: BamMC406_0956.
  Thiamin diphosphate => Thiamin monophosphate. Thiamin diphosphate + H2O <=> Thiamin monophosphate + Orthophosphate (R00615, EC 3.6.1.-). Catalysed by ribosome biogenesis GTPase / thiamine phosphate phosphatase: BamMC406_0956.
  Thiamin diphosphate => Thiamin triphosphate. Thiamin diphosphate + ADP <=> Thiamin triphosphate + AMP (R11319, EC 2.7.4.3). Catalysed by adenylate kinase: BamMC406_2466.
  D-Glyceraldehyde 3-phosphate + Pyruvate => 1-Deoxy-D-xylulose 5-phosphate. Pyruvate + D-Glyceraldehyde 3-phosphate <=> 1-Deoxy-D-xylulose 5-phosphate + CO2 (R05636, EC 2.2.1.7). Catalysed by 1-deoxy-D-xylulose-5-phosphate synthase: BamMC406_3776.
  [Enzyme]-cysteine + L-Cysteine => [Enzyme]-S-sulfanylcysteine. [Enzyme]-cysteine + L-Cysteine <=> [Enzyme]-S-sulfanylcysteine + L-Alanine (R07460, EC 2.8.1.7). Catalysed by cysteine desulfurase: BamMC406_2036, BamMC406_3365.

Compounds on the reference map, across all species:
NAD+; Pyridoxal phosphate; Pyruvate; Glycine; Thiamin diphosphate; L-Tyrosine; L-Cysteine; D-Glyceraldehyde 3-phosphate; Thiamine; Thiamin monophosphate; 4-Amino-5-hydroxymethyl-2-methylpyrimidine; Thiamine acetic acid; Thiamin triphosphate; Aminoimidazole ribotide; 5-(2-Hydroxyethyl)-4-methylthiazole; 4-Methyl-5-(2-phosphooxyethyl)thiazole; 4-Amino-2-methyl-5-(phosphooxymethyl)pyrimidine; 4-Amino-5-hydroxymethyl-2-methylpyrimidine diphosphate; Thiamine aldehyde; 1-Deoxy-D-xylulose 5-phosphate; Iminoglycine; Sulfur-carrier protein; [Enzyme]-cysteine; [Enzyme]-S-sulfanylcysteine; Adenylyl-[sulfur-carrier protein]; Thiocarboxy-[sulfur-carrier protein]; N-Formyl-4-amino-5-aminomethyl-2-methylpyrimidine; 2-[(2R,5Z)-2-Carboxy-4-methylthiazol-5(2H)-ylidene]ethyl phosphate; 2-(2-Carboxy-4-methylthiazol-5-yl)ethyl phosphate; 4-Amino-5-aminomethyl-2-methylpyrimidine; ADP-5-ethyl-4-methylthiazole-2-carboxylate

Related pathways:
  Glycolysis / Gluconeogenesis; Purine metabolism; Glycine, serine and threonine metabolism; Cysteine and methionine metabolism; Phenylalanine, tyrosine and tryptophan biosynthesis; Vitamin B6 metabolism
